One subsystem of AGORA 1.03 Selenomonas ruminantium AC2024, a genome-scale metabolic model of Selenomonas ruminantium AC2024: 14 reactions and 11 genes.

reaction | equation | compartment | EC | gene rule | PMID
1-deoxy-D-xylulose 5-phosphate synthase | Glyceraldehyde 3-phosphate + H+ + pyruvate → CO2 + 1-deoxy-D-xylulose 5-phosphate | cytosol | 2.2.1.7 | g.242786.CDS.1390 | -
1-deoxy-D-xylulose reductoisomerase, reversible | 1-deoxy-D-xylulose 5-phosphate + H+ + NADPH ⇌ 2-C-methyl-D-erythritol 4-phosphate + NADP+ | cytosol | - | g.242786.CDS.2496 | -
2-C-methyl-D-erythritol 4-phosphate cytidylyltransferase | 2-C-methyl-D-erythritol 4-phosphate + CTP + H+ → 4-(cytidine 5-diphospho)-2-C-methyl-D-erythritol + Diphosphate | cytosol | 2.7.7.60 | g.242786.CDS.523 or g.242786.CDS.2389 | -
4-(cytidine 5-diphospho)-2-C-methyl-D-erythritol kinase | 4-(cytidine 5-diphospho)-2-C-methyl-D-erythritol + ATP → 2-phospho-4-(cytidine 5-diphospho)-2-C-methyl-D-erythritol + ADP + H+ | cytosol | 2.7.1.148 | g.242786.CDS.2481 | -
2-C-methyl-D-erythritol 2,4-cyclodiphosphate synthase | 2-phospho-4-(cytidine 5-diphospho)-2-C-methyl-D-erythritol → 2-C-methyl-D-erythritol 2,4-cyclodiphosphate + CMP | cytosol | 4.6.1.12 | g.242786.CDS.2061 | -
2C-methyl-D-erythritol 2,4 cyclodiphosphate dehydratase | 2-C-methyl-D-erythritol 2,4-cyclodiphosphate + NADH → 1-hydroxy-2-methyl-2-(E)-butenyl 4-diphosphate + H2O + NAD+ | cytosol | - | g.242786.CDS.2375 | -
1-hydroxy-2-methyl-2-(E)-butenyl 4-diphosphate reductase (dmpp) | 1-hydroxy-2-methyl-2-(E)-butenyl 4-diphosphate + H+ + NADH → Dimethylallyl diphosphate + H2O + NAD+ | cytosol | 1.17.1.2 | g.242786.CDS.2338 | -
4-hydroxy-3-methylbut-2-enyl diphosphate reductase (NADP), reversible | 1-hydroxy-2-methyl-2-(E)-butenyl 4-diphosphate + H+ + NADPH ⇌ Dimethylallyl diphosphate + H2O + NADP+ | cytosol | - | g.242786.CDS.2338 | -
1-hydroxy-2-methyl-2-(E)-butenyl 4-diphosphate reductase (ipdp) | 1-hydroxy-2-methyl-2-(E)-butenyl 4-diphosphate + H+ + NADH → H2O + Isopentenyl diphosphate + NAD+ | cytosol | 1.17.1.2 | g.242786.CDS.2338 | -
geranylgeranyltranstransferase | 2-trans,6-trans,10-trans-geranylgeranyl diphosphate(3-) + Isopentenyl diphosphate → all-trans-Pentaprenyl diphosphate + Diphosphate | cytosol | 2.5.1.81 | g.242786.CDS.1263 or g.242786.CDS.2224 or g.242786.CDS.585 | -
trans-pentaprenyltranstransferase | Isopentenyl diphosphate + all-trans-Pentaprenyl diphosphate → all-trans-Hexaprenyl diphosphate + Diphosphate | cytosol | 2.5.1.- | g.242786.CDS.1263 or g.242786.CDS.2224 or g.242786.CDS.585 | -
trans-hexaprenyltranstransferase | all-trans-Hexaprenyl diphosphate + Isopentenyl diphosphate → all-trans-Heptaprenyl diphosphate + Diphosphate | cytosol | 2.5.1.- | g.242786.CDS.1263 or (g.242786.CDS.585 and g.242786.CDS.2224) | -
all-trans-Heptaprenyltransferase | all-trans-Heptaprenyl diphosphate + Isopentenyl diphosphate → all-trans-Octaprenyl diphosphate + Diphosphate | cytosol | - | g.242786.CDS.1263 | -
isopentenyl-diphosphateNAD(P)+ oxidoreductase | 1-hydroxy-2-methyl-2-(E)-butenyl 4-diphosphate + H+ + NADPH → H2O + Isopentenyl diphosphate + NADP+ | cytosol | - | g.242786.CDS.2338 | -

Subsystem: Terpenoid backbone biosynthesis